Lactobacillus aviarius strain UMNLAv3 (Tjmoutinho/Lactobacillus): Reactions with no subsystem (part 2 of 2)
Organism: Ligilactobacillus aviarius
281 reactions and 175 genes.

136. 4-methyl-trans-hex-2-enoyl-ACP:NAD+ oxidoreductase (A-specific), EC 1.3.1.0
   NADH + H+ + 4-methyl-trans-hex-2-enoyl-ACP → NAD + 4-methyl-hexanoyl-ACP  (cytosol)
   Genes: 1606__SBML_DOT6SBML_DOT__peg_._426

137. 4-methyl-hexanoyl-ACP:malonyl-[acyl-carrier-protein] C-acyltransferase (decarboxylating), EC 2.3.1.0
   Malonyl-acyl-carrierprotein- + 4-methyl-hexanoyl-ACP → CO2 + ACP + 6-methyl-3-oxo-octanoyl-ACP  (cytosol)
   Genes: (1606__SBML_DOT6SBML_DOT__peg_._374 or 1606__SBML_DOT6SBML_DOT__peg_._436) and 1606__SBML_DOT6SBML_DOT__peg_._432

138. 6-methyl-3-oxo-octanoyl-ACP:NADP+ oxidoreductase, EC 1.1.1.0
   NADPH + H+ + 6-methyl-3-oxo-octanoyl-ACP → NADP + 6-methyl-3-hydroxy-octanoyl-ACP  (cytosol)

139. 6-methyl-3-hydroxy-octanoyl-ACP hydro-lyase, EC 4.2.1.0
   6-methyl-3-hydroxy-octanoyl-ACP → H2O + 6-methyl-trans-oct-2-enoyl-ACP  (cytosol)

140. 6-methyl-trans-oct-2-enoyl-ACP:NAD+ oxidoreductase (A-specific), EC 1.3.1.0
   NADH + H+ + 6-methyl-trans-oct-2-enoyl-ACP → NAD + 6-methyl-octanoyl-ACP  (cytosol)
   Genes: 1606__SBML_DOT6SBML_DOT__peg_._426

141. 6-methyl-octanoyl-ACP:malonyl-[acyl-carrier-protein] C-acyltransferase (decarboxylating), EC 2.3.1.0
   Malonyl-acyl-carrierprotein- + 6-methyl-octanoyl-ACP → CO2 + ACP + 8-methyl-3-oxo-decanoyl-ACP  (cytosol)
   Genes: (1606__SBML_DOT6SBML_DOT__peg_._374 or 1606__SBML_DOT6SBML_DOT__peg_._436) and 1606__SBML_DOT6SBML_DOT__peg_._432

142. 8-methyl-3-oxo-decanoyl-ACP:NADP+ oxidoreductase, EC 1.1.1.0
   NADPH + H+ + 8-methyl-3-oxo-decanoyl-ACP → NADP + 8-methyl-3-hydroxy-decanoyl-ACP  (cytosol)

143. 8-methyl-3-hydroxy-decanoyl-ACP hydro-lyase, EC 4.2.1.0
   8-methyl-3-hydroxy-decanoyl-ACP → H2O + 8-methyl-trans-dec-2-enoyl-ACP  (cytosol)

144. 8-methyl-trans-dec-2-enoyl-ACP:NAD+ oxidoreductase (A-specific), EC 1.3.1.0
   NADH + H+ + 8-methyl-trans-dec-2-enoyl-ACP → NAD + 8-methyl-decanoyl-ACP  (cytosol)
   Genes: 1606__SBML_DOT6SBML_DOT__peg_._426

145. 8-methyl-decanoyl-ACP:malonyl-[acyl-carrier-protein] C-acyltransferase (decarboxylating), EC 2.3.1.0
   Malonyl-acyl-carrierprotein- + 8-methyl-decanoyl-ACP → CO2 + ACP + 10-methyl-3-oxo-dodecanoyl-ACP  (cytosol)
   Genes: (1606__SBML_DOT6SBML_DOT__peg_._374 or 1606__SBML_DOT6SBML_DOT__peg_._436) and 1606__SBML_DOT6SBML_DOT__peg_._432

146. 10-methyl-3-oxo-dodecanoyl-ACP:NADP+ oxidoreductase, EC 1.1.1.0
   NADPH + H+ + 10-methyl-3-oxo-dodecanoyl-ACP → NADP + 10-methyl-3-hydroxy-dodecanoyl-ACP  (cytosol)

147. 10-methyl-3-hydroxy-dodecanoyl-ACP hydro-lyase, EC 4.2.1.0
   10-methyl-3-hydroxy-dodecanoyl-ACP → H2O + 10-methyl-trans-dodec-2-enoyl-ACP  (cytosol)

148. 10-methyl-trans-dodec-2-enoyl-ACP:NAD+ oxidoreductase (A-specific), EC 1.3.1.0
   NADH + H+ + 10-methyl-trans-dodec-2-enoyl-ACP → NAD + 10-methyl-dodecanoyl-ACP  (cytosol)
   Genes: 1606__SBML_DOT6SBML_DOT__peg_._426

149. 10-methyl-dodecanoyl-ACP:malonyl-[acyl-carrier-protein] C-acyltransferase (decarboxylating), EC 2.3.1.0
   Malonyl-acyl-carrierprotein- + 10-methyl-dodecanoyl-ACP → CO2 + ACP + 12-methyl-3-oxo-tetra-decanoyl-ACP  (cytosol)
   Genes: (1606__SBML_DOT6SBML_DOT__peg_._374 or 1606__SBML_DOT6SBML_DOT__peg_._436) and 1606__SBML_DOT6SBML_DOT__peg_._432

150. 12-methyl-3-oxo-tetra-decanoyl-ACP:NADP+ oxidoreductase, EC 1.1.1.0
   NADPH + H+ + 12-methyl-3-oxo-tetra-decanoyl-ACP → NADP + 12-methyl-3-hydroxy-tetra-decanoyl-ACP  (cytosol)

151. 12-methyl-3-hydroxy-tetra-decanoyl-ACP hydro-lyase, EC 4.2.1.0
   12-methyl-3-hydroxy-tetra-decanoyl-ACP → H2O + 12-methyl-trans-tetra-dec-2-enoyl-ACP  (cytosol)

152. 12-methyl-trans-tetra-dec-2-enoyl-ACP:NAD+ oxidoreductase (A-specific), EC 1.3.1.0
   NADH + H+ + 12-methyl-trans-tetra-dec-2-enoyl-ACP → NAD + 12-methyl-tetra-decanoyl-ACP  (cytosol)
   Genes: 1606__SBML_DOT6SBML_DOT__peg_._426

153. 12-methyl-tetra-decanoyl-ACP:malonyl-[acyl-carrier-protein] C-acyltransferase (decarboxylating), EC 2.3.1.0
   Malonyl-acyl-carrierprotein- + 12-methyl-tetra-decanoyl-ACP → CO2 + ACP + 14-methyl-3-oxo-hexa-decanoyl-ACP  (cytosol)
   Genes: (1606__SBML_DOT6SBML_DOT__peg_._374 or 1606__SBML_DOT6SBML_DOT__peg_._436) and 1606__SBML_DOT6SBML_DOT__peg_._432

154. 14-methyl-3-oxo-hexa-decanoyl-ACP:NADP+ oxidoreductase, EC 1.1.1.0
   NADPH + H+ + 14-methyl-3-oxo-hexa-decanoyl-ACP → NADP + 14-methyl-3-hydroxy-hexa-decanoyl-ACP  (cytosol)

155. 14-methyl-3-hydroxy-hexa-decanoyl-ACP hydro-lyase, EC 4.2.1.0
   14-methyl-3-hydroxy-hexa-decanoyl-ACP → H2O + 14-methyl-trans-hexa-dec-2-enoyl-ACP  (cytosol)

156. 14-methyl-trans-hexa-dec-2-enoyl-ACP:NAD+ oxidoreductase (A-specific), EC 1.3.1.0
   NADH + H+ + 14-methyl-trans-hexa-dec-2-enoyl-ACP → NAD + 14-methyl-hexa-decanoyl-ACP  (cytosol)
   Genes: 1606__SBML_DOT6SBML_DOT__peg_._426

157. DNA replication
   → DNA replication  (cytosol)
   Genes: 1606__SBML_DOT6SBML_DOT__peg_._1059 and 1606__SBML_DOT6SBML_DOT__peg_._1060 and 1606__SBML_DOT6SBML_DOT__peg_._1064 and 1606__SBML_DOT6SBML_DOT__peg_._1065 and 1606__SBML_DOT6SBML_DOT__peg_._1345 and 1606__SBML_DOT6SBML_DOT__peg_._350 and 1606__SBML_DOT6SBML_DOT__peg_._478 and 1606__SBML_DOT6SBML_DOT__peg_._566 and 1606__SBML_DOT6SBML_DOT__peg_._615 and 1606__SBML_DOT6SBML_DOT__peg_._629 and 1606__SBML_DOT6SBML_DOT__peg_._679 and 1606__SBML_DOT6SBML_DOT__peg_._707 and 1606__SBML_DOT6SBML_DOT__peg_._714 and 1606__SBML_DOT6SBML_DOT__peg_._846 and 1606__SBML_DOT6SBML_DOT__peg_._860 and 1606__SBML_DOT6SBML_DOT__peg_._869 and 1606__SBML_DOT6SBML_DOT__peg_._870 and 1606__SBML_DOT6SBML_DOT__peg_._914 and 1606__SBML_DOT6SBML_DOT__peg_._915

158. aminopeptidase, EC 3.4.13.18
   H2O + gly-asp-L ⇌ Glycine + L-Aspartate  (cytosol)
   Genes: 1606__SBML_DOT6SBML_DOT__peg_._296

159. Gly-Phe aminopeptidase, EC 3.4.11.2
   H2O + Gly-Phe ⇌ Glycine + L-Phenylalanine  (cytosol)
   Genes: 1606__SBML_DOT6SBML_DOT__peg_._296

160. aminopeptidase, EC 3.4.13.18
   H2O + L-alanylglycine ⇌ Glycine + L-Alanine  (cytosol)
   Genes: 1606__SBML_DOT6SBML_DOT__peg_._296

161. Gly-Try aminopeptidase, EC 3.4.11.2
   H2O + Gly-Tyr ⇌ Glycine + L-Tyrosine  (cytosol)
   Genes: 1606__SBML_DOT6SBML_DOT__peg_._296

162. aminopeptidase, EC 3.4.13.18
   H2O + Gly-Gln ⇌ Glycine + L-Glutamine  (cytosol)
   Genes: 1606__SBML_DOT6SBML_DOT__peg_._296

163. Gly-Cys aminopeptidase, EC 3.4.11.2
   H2O + Gly-Cys ⇌ Glycine + L-Cysteine  (cytosol)
   Genes: 1606__SBML_DOT6SBML_DOT__peg_._296

164. methionyl aminopeptidase
   H2O + gly-glu-L ⇌ L-Glutamate + Glycine  (cytosol)
   Genes: 1606__SBML_DOT6SBML_DOT__peg_._296

165. 10-Formyltetrahydrofolate:L-glutamate ligase (ADP-forming), EC 6.3.2.12, 6.3.2.17
   ATP + L-Glutamate + 10-Formyltetrahydrofolate → ADP + Phosphate + H+ + 10-Formyl-THF-L-glutamate  (cytosol)
   Genes: 1606__SBML_DOT6SBML_DOT__peg_._1229 and 1606__SBML_DOT6SBML_DOT__peg_._1229

166. methionyl aminopeptidase
   H2O + ala-L-glu-L ⇌ L-Glutamate + L-Alanine  (cytosol)
   Genes: 1606__SBML_DOT6SBML_DOT__peg_._296

167. 4-Hydroxy-L-glutamate:2-oxoglutarate aminotransferase, EC 2.6.1.23
   2-Oxoglutarate + 4-Hydroxy-L-glutamate ⇌ L-Glutamate + 4-Hydroxy-2-oxoglutarate  (cytosol)
   Genes: 1606__SBML_DOT6SBML_DOT__peg_._1112

168. ATP:L-glutamate 1-phosphotransferase, EC 2.7.2.13
   ATP + L-Glutamate + H+ ⇌ ADP + L-Glutamyl 1-phosphate  (cytosol)
   Genes: 1606__SBML_DOT6SBML_DOT__peg_._1037

169. methionyl aminopeptidase
   H2O + ala-L-Thr-L ⇌ L-Alanine + L-Threonine  (cytosol)
   Genes: 1606__SBML_DOT6SBML_DOT__peg_._296

170. aminopeptidase, EC 3.4.13.18
   H2O + Ala-Gln ⇌ L-Alanine + L-Glutamine  (cytosol)
   Genes: 1606__SBML_DOT6SBML_DOT__peg_._296

171. aminopeptidase, EC 3.4.13.18
   H2O + ala-L-asp-L ⇌ L-Alanine + L-Aspartate  (cytosol)
   Genes: 1606__SBML_DOT6SBML_DOT__peg_._296

172. aminopeptidase, EC 3.4.13.18
   H2O + Ala-His ⇌ L-Alanine + L-Histidine  (cytosol)
   Genes: 1606__SBML_DOT6SBML_DOT__peg_._296

173. methionyl aminopeptidase
   H2O + H+ + met-L-ala-L ⇌ L-Alanine + L-Methionine  (cytosol)
   Genes: 1606__SBML_DOT6SBML_DOT__peg_._296

174. aminopeptidase, EC 3.4.13.18
   H2O + Gly-Met ⇌ Glycine + L-Methionine  (cytosol)
   Genes: 1606__SBML_DOT6SBML_DOT__peg_._296

175. Gly-Leu aminopeptidase, EC 3.4.11.2
   H2O + Gly-Leu ⇌ Glycine + L-Leucine  (cytosol)
   Genes: 1606__SBML_DOT6SBML_DOT__peg_._296

176. Glycodeoxycholate amidohydrolase, EC 3.5.1.24
   H2O + Glycodeoxycholate ⇌ Glycine + Deoxycholate  (cytosol)
   Genes: 1606__SBML_DOT6SBML_DOT__peg_._150 or 1606__SBML_DOT6SBML_DOT__peg_._476

177. methionyl aminopeptidase
   H2O + gly-asn-L ⇌ Glycine + L-Asparagine  (cytosol)
   Genes: 1606__SBML_DOT6SBML_DOT__peg_._296

178. Taurodeoxycholate amidohydrolase, EC 3.5.1.24
   H2O + Taurodeoxycholate ⇌ Taurine + Deoxycholate  (cytosol)
   Genes: 1606__SBML_DOT6SBML_DOT__peg_._150 or 1606__SBML_DOT6SBML_DOT__peg_._476

179. thiazole phosphate synthesis
   ATP + L-Tyrosine + L-Cysteine + 1-deoxy-D-xylulose5-phosphate → H2O + CO2 + PPi + AMP + L-Alanine + 2 H+ + 4-Methyl-5--2-phosphoethyl-thiazole + 4-Hydroxy-benzylalcohol  (cytosol)
   Genes: 1606__SBML_DOT6SBML_DOT__peg_._1129

180. ATP:D-ribose-5-phosphate 1-phosphotransferase, EC 2.7.1.18
   ATP + H+ + ribose-5-phosphate ⇌ ADP + Ribose 1,5-bisphosphate  (cytosol)
   Genes: 1606__SBML_DOT6SBML_DOT__peg_._1006

181. isohexadecanoyl-phosphatidate cytidylyltransferase, EC 2.7.7.41
   CTP + 1,2-diisohexadecanoyl-sn-glycerol 3-phosphate ⇌ PPi + H+ + CDP-1,2-diisohexadecanoylglycerol  (cytosol)
   Genes: 1606__SBML_DOT6SBML_DOT__peg_._646

182. rxn03463, EC 2.4.99.8
   CMP-N-acetylneuraminate + GT1a ⇌ CMP + H+ + GQ1  (cytosol)
   Genes: 1606__SBML_DOT6SBML_DOT__peg_._1316

183. ATP:nucleoside-phosphate phosphotransferase, EC 2.7.4.4
   ATP + Nucleoside phosphate ⇌ ADP + NDP  (cytosol)
   Genes: 1606__SBML_DOT6SBML_DOT__peg_._612

184. myristoyl-lipoteichoic acid synthesis (n=24), unlinked, D-alanine substituted
   24 ATP + 24 D-Alanine + Myristoyllipoteichoic acid (n=24), linked, unsubstituted → 24 PPi + 24 AMP + 50 H+ + Myristoyllipoteichoic acid (n=24), linked, D-alanine substituted  (cytosol)
   Genes: 1606__SBML_DOT6SBML_DOT__peg_._597

185. CDP-diacylglycerol synthetase (n-C14:1), EC 2.7.7.41
   CTP + 1,2-ditetradec-7-enoyl-sn-glycerol 3-phosphate ⇌ PPi + H+ + CDP-1,2-ditetradec-7-enoylglycerol  (cytosol)
   Genes: 1606__SBML_DOT6SBML_DOT__peg_._646

186. rxn03185, EC 2.4.99.8
   CMP-N-acetylneuraminate + GD1a ⇌ CMP + H+ + GT1b  (cytosol)
   Genes: 1606__SBML_DOT6SBML_DOT__peg_._1316

187. 2-Aryl-2-methylmalonate carboxy-lyase, EC 4.1.1.76
   H+ + 2-Aryl-2-methylmalonate ⇌ CO2 + 2-Arylpropionate  (cytosol)
   Genes: 1606__SBML_DOT6SBML_DOT__peg_._1507

188. ATP:sedoheptulose 1-phosphotransferase, EC 2.7.1.3
   ATP + Volemulose ⇌ ADP + Sedoheptulose 1-phosphate  (cytosol)
   Genes: 1606__SBML_DOT6SBML_DOT__peg_._363

189. reduced-riboflavin:NAD+ oxidoreductase, EC 1.5.1.30, 1.5.1.41
   NADH + 2 H+ + Riboflavin ⇌ NAD + Reduced riboflavin  (cytosol)
   Genes: 1606__SBML_DOT6SBML_DOT__peg_._1319

190. NAD kinase (dTTP), EC 2.7.1.23
   NAD + TTP ⇌ NADP + H+ + dTDP  (cytosol)
   Genes: 1606__SBML_DOT6SBML_DOT__peg_._513

191. methionyl aminopeptidase
   H2O + gly-pro-L → Glycine + L-Proline  (cytosol)
   Genes: 1606__SBML_DOT6SBML_DOT__peg_._296

192. isotetradecanoyl-phosphatidate cytidylyltransferase, EC 2.7.7.41
   CTP + 1,2-diisotetradecanoyl-sn-glycerol 3-phosphate ⇌ PPi + H+ + CDP-1,2-diisotetradecanoylglycerol  (cytosol)
   Genes: 1606__SBML_DOT6SBML_DOT__peg_._646

193. lactate oxidation, EC 1.1.2.3
   L-Lactate + Ubiquinone-8 → Pyruvate + Ubiquinol-8  (cytosol)
   Genes: 1606__SBML_DOT6SBML_DOT__peg_._1294

194. Biuret amidohydrolase, EC 3.5.1.84
   H2O + H+ + Biuret ⇌ CO2 + NH3 + Urea  (cytosol)
   Genes: 1606__SBML_DOT6SBML_DOT__peg_._1357 or 1606__SBML_DOT6SBML_DOT__peg_._458

195. isopentadecanoyl-lipoteichoic acid synthesis (n=24), unlinked, D-alanine substituted
   24 ATP + 24 D-Alanine + Isopentadecanoyllipoteichoic acid (n=24), linked, unsubstituted → 24 PPi + 24 AMP + 48 H+ + Isopentadecanoyllipoteichoic acid (n=24), linked, D-alanine substituted  (cytosol)
   Genes: 1606__SBML_DOT6SBML_DOT__peg_._597

196. 14-methyl-trans-pentadec-2-enoyl-ACP:NAD+ oxidoreductase (A-specific), EC 1.3.1.0
   NADH + H+ + 14-methyl-trans-pentadec-2-enoyl-ACP → NAD + 14-methyl-pentadecanoyl-ACP  (cytosol)
   Genes: 1606__SBML_DOT6SBML_DOT__peg_._426

197. Undecaprenyl-diphospho-N-acetylmuramoyl-(N-acetylglucosamine)-, EC 6.3.1.2
   ATP + NH3 + Undecaprenyl-diphospho-N-acetylmuramoyl-(N-acetylglucosamine)-L-alanyl-D-glutamyl-L-lysyl-D-alanyl-D-alanine → ADP + Phosphate + H+ + Undecaprenyl-diphospho-N-acetylmuramoyl-(N-acetylglucosamine)-L-alanyl-D-glutaminyl-L-lysyl-D-alanyl-D-alanine  (cytosol)
   Genes: 1606__SBML_DOT6SBML_DOT__peg_._611

198. 10-methyl-trans-undec-2-enoyl-ACP:NAD+ oxidoreductase (A-specific), EC 1.3.1.0
   NADH + H+ + 10-methyl-trans-undec-2-enoyl-ACP → NAD + 10-methyl-undecanoyl-ACP  (cytosol)
   Genes: 1606__SBML_DOT6SBML_DOT__peg_._426

199. 10-methyl-undecanoyl-ACP:malonyl-[acyl-carrier-protein] C-acyltransferase (decarboxylating), EC 2.3.1.0
   Malonyl-acyl-carrierprotein- + 10-methyl-undecanoyl-ACP → CO2 + ACP + 12-methyl-3-oxo-tridecanoyl-ACP  (cytosol)
   Genes: (1606__SBML_DOT6SBML_DOT__peg_._374 or 1606__SBML_DOT6SBML_DOT__peg_._436) and 1606__SBML_DOT6SBML_DOT__peg_._432

200. 6-methyl-trans-hept-2-enoyl-ACP:NAD+ oxidoreductase (A-specific), EC 1.3.1.0
   NADH + H+ + 6-methyl-trans-hept-2-enoyl-ACP → NAD + 6-methyl-heptanoyl-ACP  (cytosol)
   Genes: 1606__SBML_DOT6SBML_DOT__peg_._426

201. 6-methyl-heptanoyl-ACP:malonyl-[acyl-carrier-protein] C-acyltransferase (decarboxylating), EC 2.3.1.0
   Malonyl-acyl-carrierprotein- + 6-methyl-heptanoyl-ACP → CO2 + ACP + 8-methyl-3-oxo-nonanoyl-ACP  (cytosol)
   Genes: (1606__SBML_DOT6SBML_DOT__peg_._374 or 1606__SBML_DOT6SBML_DOT__peg_._436) and 1606__SBML_DOT6SBML_DOT__peg_._432

202. guanylate kinase (GMP:dATP)
   H+ + dATP + GMP ⇌ GDP + dADP  (cytosol)
   Genes: 1606__SBML_DOT6SBML_DOT__peg_._612

203. RNA transcription
   → RNA transcription  (cytosol)
   Genes: 1606__SBML_DOT6SBML_DOT__peg_._1066 and 1606__SBML_DOT6SBML_DOT__peg_._1239 and 1606__SBML_DOT6SBML_DOT__peg_._1240 and 1606__SBML_DOT6SBML_DOT__peg_._1271 and 1606__SBML_DOT6SBML_DOT__peg_._628 and 1606__SBML_DOT6SBML_DOT__peg_._663 and 1606__SBML_DOT6SBML_DOT__peg_._897 and 1606__SBML_DOT6SBML_DOT__peg_._898 and 1606__SBML_DOT6SBML_DOT__peg_._933

204. Lysophospholipase L1 (2-acylglycerophosphotidate, n-C14:1) (periplasm), EC 3.1.1.5
   H2O + 1-tetradec-7-enoyl-sn-glycerol 3-phosphate → 2 H+ + Glycerol-3-phosphate + tetradecenoate  (cytosol)
   Genes: 1606__SBML_DOT6SBML_DOT__peg_._1298

205. CDP-diacylglycerol synthetase (n-C12:0), EC 2.7.7.41
   CTP + 1,2-didodecanoyl-sn-glycerol 3-phosphate ⇌ PPi + H+ + CDP-1,2-didodecanoylglycerol  (cytosol)
   Genes: 1606__SBML_DOT6SBML_DOT__peg_._646

206. alpha-D-Hexose 1-phosphate 1,6-phosphomutase, EC 5.4.2.2
   alpha-D-Hexose 1-phosphate ⇌ alpha-D-Hexose 6-phosphate  (cytosol)
   Genes: 1606__SBML_DOT6SBML_DOT__peg_._84

207. isotetradecanoyl-lipoteichoic acid synthesis (n=24), unlinked, D-alanine substituted
   24 ATP + 24 D-Alanine + Isotetradecanoyllipoteichoic acid (n=24), linked, unsubstituted → 24 PPi + 24 AMP + 48 H+ + Isotetradecanoyllipoteichoic acid (n=24), linked, D-alanine substituted  (cytosol)
   Genes: 1606__SBML_DOT6SBML_DOT__peg_._597

208. aminopeptidase, EC 3.4.13.18
   H2O + Ala-Leu → L-Alanine + L-Leucine  (cytosol)
   Genes: 1606__SBML_DOT6SBML_DOT__peg_._296

209. Protein biosynthesis
   → Protein biosynthesis  (cytosol)
   Genes: (1606__SBML_DOT6SBML_DOT__peg_._389 or 1606__SBML_DOT6SBML_DOT__peg_._602) and 1606__SBML_DOT6SBML_DOT__peg_._1039 and 1606__SBML_DOT6SBML_DOT__peg_._1044 and 1606__SBML_DOT6SBML_DOT__peg_._1133 and 1606__SBML_DOT6SBML_DOT__peg_._1230 and 1606__SBML_DOT6SBML_DOT__peg_._1234 and 1606__SBML_DOT6SBML_DOT__peg_._1242 and 1606__SBML_DOT6SBML_DOT__peg_._1243 and 1606__SBML_DOT6SBML_DOT__peg_._1245 and 1606__SBML_DOT6SBML_DOT__peg_._1246 and 1606__SBML_DOT6SBML_DOT__peg_._1247 and 1606__SBML_DOT6SBML_DOT__peg_._1248 and 1606__SBML_DOT6SBML_DOT__peg_._1249 and 1606__SBML_DOT6SBML_DOT__peg_._1250 and 1606__SBML_DOT6SBML_DOT__peg_._1251 and 1606__SBML_DOT6SBML_DOT__peg_._1252 and 1606__SBML_DOT6SBML_DOT__peg_._1253 and 1606__SBML_DOT6SBML_DOT__peg_._1254 and 1606__SBML_DOT6SBML_DOT__peg_._1255 and 1606__SBML_DOT6SBML_DOT__peg_._1256 and 1606__SBML_DOT6SBML_DOT__peg_._1257 and 1606__SBML_DOT6SBML_DOT__peg_._1258 and 1606__SBML_DOT6SBML_DOT__peg_._1259 and 1606__SBML_DOT6SBML_DOT__peg_._1260 and 1606__SBML_DOT6SBML_DOT__peg_._1261 and 1606__SBML_DOT6SBML_DOT__peg_._1262 and 1606__SBML_DOT6SBML_DOT__peg_._1263 and 1606__SBML_DOT6SBML_DOT__peg_._1264 and 1606__SBML_DOT6SBML_DOT__peg_._1268 and 1606__SBML_DOT6SBML_DOT__peg_._1269 and 1606__SBML_DOT6SBML_DOT__peg_._1270 and 1606__SBML_DOT6SBML_DOT__peg_._1272 and 1606__SBML_DOT6SBML_DOT__peg_._1277 and 1606__SBML_DOT6SBML_DOT__peg_._1278 and 1606__SBML_DOT6SBML_DOT__peg_._1297 and 1606__SBML_DOT6SBML_DOT__peg_._1306 and 1606__SBML_DOT6SBML_DOT__peg_._1324 and 1606__SBML_DOT6SBML_DOT__peg_._1326 and 1606__SBML_DOT6SBML_DOT__peg_._1343 and 1606__SBML_DOT6SBML_DOT__peg_._1344 and 1606__SBML_DOT6SBML_DOT__peg_._1408 and 1606__SBML_DOT6SBML_DOT__peg_._148 and 1606__SBML_DOT6SBML_DOT__peg_._149 and 1606__SBML_DOT6SBML_DOT__peg_._1557 and 1606__SBML_DOT6SBML_DOT__peg_._265 and 1606__SBML_DOT6SBML_DOT__peg_._283 and 1606__SBML_DOT6SBML_DOT__peg_._349 and 1606__SBML_DOT6SBML_DOT__peg_._351 and 1606__SBML_DOT6SBML_DOT__peg_._384 and 1606__SBML_DOT6SBML_DOT__peg_._385 and 1606__SBML_DOT6SBML_DOT__peg_._395 and 1606__SBML_DOT6SBML_DOT__peg_._396 and 1606__SBML_DOT6SBML_DOT__peg_._421 and 1606__SBML_DOT6SBML_DOT__peg_._481 and 1606__SBML_DOT6SBML_DOT__peg_._482 and 1606__SBML_DOT6SBML_DOT__peg_._483 and 1606__SBML_DOT6SBML_DOT__peg_._535 and 1606__SBML_DOT6SBML_DOT__peg_._546 and 1606__SBML_DOT6SBML_DOT__peg_._567 and 1606__SBML_DOT6SBML_DOT__peg_._569 and 1606__SBML_DOT6SBML_DOT__peg_._570 and 1606__SBML_DOT6SBML_DOT__peg_._579 and 1606__SBML_DOT6SBML_DOT__peg_._616 and 1606__SBML_DOT6SBML_DOT__peg_._622 and 1606__SBML_DOT6SBML_DOT__peg_._633 and 1606__SBML_DOT6SBML_DOT__peg_._637 and 1606__SBML_DOT6SBML_DOT__peg_._736 and 1606__SBML_DOT6SBML_DOT__peg_._820 and 1606__SBML_DOT6SBML_DOT__peg_._839 and 1606__SBML_DOT6SBML_DOT__peg_._928 and 1606__SBML_DOT6SBML_DOT__peg_._929 and 1606__SBML_DOT6SBML_DOT__peg_._939 and 1606__SBML_DOT6SBML_DOT__peg_._940

210. CDP-diacylglycerol synthetase (n-C16:1), EC 2.7.7.41
   CTP + 1,2-dihexadec-9-enoyl-sn-glycerol 3-phosphate ⇌ PPi + H+ + CDP-1,2-dihexadec-9-enoylglycerol  (cytosol)
   Genes: 1606__SBML_DOT6SBML_DOT__peg_._646

211. anteisopentadecanoyl-phosphatidate cytidylyltransferase, EC 2.7.7.41
   CTP + 1,2-dianteisopentadecanoyl-sn-glycerol 3-phosphate ⇌ PPi + H+ + CDP-1,2-dianteisopentadecanoylglycerol  (cytosol)
   Genes: 1606__SBML_DOT6SBML_DOT__peg_._646

212. Lysophospholipase L2 (2-acylglycerophosphoglycerol, n-C14:1), EC 3.1.1.5
   H2O + 2-Acyl-sn-glycero-3-phosphoglycerol tetradec-7-enoyl → H+ + Glycerophosphoglycerol + tetradecenoate  (cytosol)
   Genes: 1606__SBML_DOT6SBML_DOT__peg_._1298

213. palmitoyl-lipoteichoic acid synthesis (n=24), unlinked, D-alanine substituted
   24 ATP + 24 D-Alanine + Palmitoyllipoteichoic acid (n=24), linked, unsubstituted → 24 PPi + 24 AMP + 48 H+ + Palmitoyllipoteichoic acid (n=24), linked, D-alanine substituted  (cytosol)
   Genes: 1606__SBML_DOT6SBML_DOT__peg_._597

214. isohexadecanoyl-lipoteichoic acid synthesis (n=24), unlinked, D-alanine substituted
   24 ATP + 24 D-Alanine + Isohexadecanoyllipoteichoic acid (n=24), linked, unsubstituted → 24 PPi + 24 AMP + 48 H+ + Isohexadecanoyllipoteichoic acid (n=24), linked, D-alanine substituted  (cytosol)
   Genes: 1606__SBML_DOT6SBML_DOT__peg_._597

215. UDPglucosamine 4-epimerase, EC 5.1.3.16
   UDP-glucosamine ⇌ UDP-galactosamine  (cytosol)
   Genes: 1606__SBML_DOT6SBML_DOT__peg_._1108 or 1606__SBML_DOT6SBML_DOT__peg_._14 or 1606__SBML_DOT6SBML_DOT__peg_._1515 or 1606__SBML_DOT6SBML_DOT__peg_._1517 or 1606__SBML_DOT6SBML_DOT__peg_._1535

216. Arbutin 6-phosphate glucohydrolase, EC 3.2.1.86
   H2O + Arbutin-6P ⇌ D-glucose-6-phosphate + Quinol  (cytosol)
   Genes: 1606__SBML_DOT6SBML_DOT__peg_._338

217. D-glucose-6-phosphate aldose-ketose-isomerase, EC 5.3.1.9
   D-glucose-6-phosphate ⇌ D-fructose-6-phosphate  (cytosol)
   Genes: 1606__SBML_DOT6SBML_DOT__peg_._788

218. ITP:D-fructose-6-phosphate 1-phosphotransferase, EC 2.7.1.11
   ITP + D-fructose-6-phosphate ⇌ H+ + IDP + D-fructose-1,6-bisphosphate  (cytosol)
   Genes: 1606__SBML_DOT6SBML_DOT__peg_._543 or 1606__SBML_DOT6SBML_DOT__peg_._832

219. UTP:D-fructose-6-phosphate 1-phosphotransferase, EC 2.7.1.11
   UTP + D-fructose-6-phosphate ⇌ UDP + H+ + D-fructose-1,6-bisphosphate  (cytosol)
   Genes: 1606__SBML_DOT6SBML_DOT__peg_._543 or 1606__SBML_DOT6SBML_DOT__peg_._832

220. ADP:D-fructose-6-phosphate 1-phosphotransferase, EC 2.7.1.146
   ADP + D-fructose-6-phosphate ⇌ AMP + 2 H+ + D-fructose-1,6-bisphosphate  (cytosol)
   Genes: 1606__SBML_DOT6SBML_DOT__peg_._1398 or 1606__SBML_DOT6SBML_DOT__peg_._796

221. CTP:D-fructose-6-phosphate 1-phosphotransferase, EC 2.7.1.11
   CTP + D-fructose-6-phosphate ⇌ H+ + CDP + D-fructose-1,6-bisphosphate  (cytosol)
   Genes: 1606__SBML_DOT6SBML_DOT__peg_._543 or 1606__SBML_DOT6SBML_DOT__peg_._832

222. ATP:D-fructose 6-phosphotransferase, EC 2.7.1.1, 2.7.1.4
   ATP + D-Fructose ⇌ ADP + H+ + D-fructose-6-phosphate  (cytosol)
   Genes: 1606__SBML_DOT6SBML_DOT__peg_._1369

223. D-mannose-6-phosphate aldose-ketose-isomerase, EC 5.3.1.8
   D-mannose-6-phosphate ⇌ D-fructose-6-phosphate  (cytosol)
   Genes: 1606__SBML_DOT6SBML_DOT__peg_._407

224. O-Acylcarnitine acylhydrolase, EC 3.1.1.28
   H2O + O-Acylcarnitine ⇌ Carboxylic acid + H+ + Carnitine  (cytosol)
   Genes: 1606__SBML_DOT6SBML_DOT__peg_._1419

225. rxn07056, EC 3.5.1.1, 3.5.1.12, 3.5.1.19
   H2O + Amide ⇌ NH3 + Carboxylic acid  (cytosol)
   Genes: 1606__SBML_DOT6SBML_DOT__peg_._1153

226. 6-phospho-beta-glucosidase
   H2O + Salicin-6P → D-glucose-6-phosphate + Saligenin  (cytosol)
   Genes: 1606__SBML_DOT6SBML_DOT__peg_._338

227. 3-Oxooctodecanoyl-ACP:malonyl-[acyl-carrier-protein] C-acyltransferase (decarboxylating), EC 2.3.1.0
   hexadecanoyl-acp + Malonyl-acyl-carrierprotein- → CO2 + ACP + 3-Oxooctodecanoyl-ACP  (cytosol)
   Genes: (1606__SBML_DOT6SBML_DOT__peg_._374 or 1606__SBML_DOT6SBML_DOT__peg_._436) and 1606__SBML_DOT6SBML_DOT__peg_._432

228. rxn04132
   H2O + 5-Hydroxyisourate → CO2 + H+ + (R)-Allantoin  (cytosol)

229. anteisopentadecanoyl-lipoteichoic acid synthesis (n=24), unlinked, D-alanine substituted
   24 ATP + 24 D-Alanine + Anteisopentadecanoyllipoteichoic acid (n=24), linked, unsubstituted → 24 PPi + 24 AMP + 47 H+ + Anteisopentadecanoyllipoteichoic acid (n=24), linked, D-alanine substituted  (cytosol)
   Genes: 1606__SBML_DOT6SBML_DOT__peg_._597

230. Lysophospholipase L2 (2-acylglycerophosphoethanolamine, n-C14:1), EC 3.1.1.5
   H2O + 2-Acyl-sn-glycero-3-phosphoethanolamine tetradec-7-enoyl → H+ + Glycerophosphoethanolamine + tetradecenoate  (cytosol)
   Genes: 1606__SBML_DOT6SBML_DOT__peg_._1298

231. ATP:protein-L-histidine N(pi)-phosphotransferase, EC 2.7.13.1
   ATP + Protein histidine ⇌ ADP + H+ + Protein N-pros-phosphohistidine  (cytosol)
   Genes: 1606__SBML_DOT6SBML_DOT__peg_._1068 or 1606__SBML_DOT6SBML_DOT__peg_._137 or 1606__SBML_DOT6SBML_DOT__peg_._1413

232. CDP-diacylglycerol synthetase (n-C18:1), EC 2.7.7.41
   CTP + 1,2-dioctadec-11-enoyl-sn-glycerol 3-phosphate ⇌ PPi + H+ + CDP-1,2-dioctadec-11-enoylglycerol  (cytosol)
   Genes: 1606__SBML_DOT6SBML_DOT__peg_._646

233. rxn06750, EC 2.4.99.8
   CMP-N-acetylneuraminate + GM2 ⇌ CMP + H+ + GD2  (cytosol)
   Genes: 1606__SBML_DOT6SBML_DOT__peg_._1316

234. malonate carboxy-lyase (biotin-independent/biotin-dependent), EC 4.1.1.88, 4.1.1.89
   H+ + Malonate → CO2 + Acetate  (cytosol)
   Genes: (1606__SBML_DOT6SBML_DOT__peg_._1081 or 1606__SBML_DOT6SBML_DOT__peg_._493) and 1606__SBML_DOT6SBML_DOT__peg_._494 and 1606__SBML_DOT6SBML_DOT__peg_._495 and 1606__SBML_DOT6SBML_DOT__peg_._495

235. CDP-diacylglycerol synthetase (n-C16:0), EC 2.7.7.41
   CTP + 1,2-dihexadecanoyl-sn-glycerol 3-phosphate ⇌ PPi + H+ + CDP-1,2-dihexadecanoylglycerol  (cytosol)
   Genes: 1606__SBML_DOT6SBML_DOT__peg_._646

236. 4-methyl-trans-pent-2-enoyl-ACP:NAD+ oxidoreductase (A-specific), EC 1.3.1.0
   NADH + H+ + 4-methyl-trans-pent-2-enoyl-ACP → NAD + 4-methyl-pentanoyl-ACP  (cytosol)
   Genes: 1606__SBML_DOT6SBML_DOT__peg_._426

237. 4-methyl-pentanoyl-ACP:malonyl-[acyl-carrier-protein] C-acyltransferase (decarboxylating), EC 2.3.1.0
   Malonyl-acyl-carrierprotein- + 4-methyl-pentanoyl-ACP → CO2 + ACP + 6-methyl-3-oxo-heptanoyl-ACP  (cytosol)
   Genes: (1606__SBML_DOT6SBML_DOT__peg_._374 or 1606__SBML_DOT6SBML_DOT__peg_._436) and 1606__SBML_DOT6SBML_DOT__peg_._432

238. 2-oxo-acid carboxy-lyase (aldehyde-forming), EC 4.1.1.1
   H+ + 2-Oxo acid ⇌ CO2 + RCHO  (cytosol)
   Genes: 1606__SBML_DOT6SBML_DOT__peg_._339

239. 12-methyl-trans-tridec-2-enoyl-ACP:NAD+ oxidoreductase (A-specific), EC 1.3.1.0
   NADH + H+ + 12-methyl-trans-tridec-2-enoyl-ACP → NAD + 12-methyl-tridecanoyl-ACP  (cytosol)
   Genes: 1606__SBML_DOT6SBML_DOT__peg_._426

240. 12-methyl-tridecanoyl-ACP:malonyl-[acyl-carrier-protein] C-acyltransferase (decarboxylating), EC 2.3.1.0
   Malonyl-acyl-carrierprotein- + 12-methyl-tridecanoyl-ACP → CO2 + ACP + 14-methyl-3-oxo-pentadecanoyl-ACP  (cytosol)
   Genes: (1606__SBML_DOT6SBML_DOT__peg_._374 or 1606__SBML_DOT6SBML_DOT__peg_._436) and 1606__SBML_DOT6SBML_DOT__peg_._432

241. [Protein]-L-serine epimerase, EC 5.1.1.16
   Protein serine ⇌ [Protein]-D-serine  (cytosol)
   Genes: 1606__SBML_DOT6SBML_DOT__peg_._1205

242. ADP:D-ribose-5-phosphate adenylyltransferase, EC 2.7.7.35
   ADP + ribose-5-phosphate ⇌ Phosphate + ADPribose  (cytosol)
   Genes: 1606__SBML_DOT6SBML_DOT__peg_._125 or 1606__SBML_DOT6SBML_DOT__peg_._25

243. CMP-N-acetylneuraminate:alpha-N-acetylneuraminyl-2,3-beta-D-galactoside alpha-2,8-N-acetylneuraminyltransferase, EC 2.4.99.8
   CMP-N-acetylneuraminate + alpha-N-Acetylneuraminyl-2,3-beta-D-galactosyl-R ⇌ CMP + H+ + alpha-N-Acetylneuraminyl-2,8-alpha-N-acetylneuraminyl-2,3-beta-D- galactosyl-R  (cytosol)
   Genes: 1606__SBML_DOT6SBML_DOT__peg_._1316

244. Lysophospholipase L1 (2-acylglycerophosphoethanolamine, n-C18:0) (periplasm), EC 3.1.1.5
   H2O + H+ + L-2-Lysophosphatidylethanolamine → Glycerophosphoethanolamine + ocdca  (cytosol)
   Genes: 1606__SBML_DOT6SBML_DOT__peg_._1298

245. S-Methyl-3-phospho-1-thio-D-glycerate phosphohydrolase, EC 3.1.3.14
   H2O + S-Methyl-3-phospho-1-thio-D-glycerate ⇌ Phosphate + H+ + S-Methyl-1-thio-D-glycerate  (cytosol)
   Genes: 1606__SBML_DOT6SBML_DOT__peg_._1110

246. Lysolecithin 2,3-acylmutase, EC 5.4.1.1
   3-Lysolecithin ⇌ 2-Lysolecithin  (cytosol)
   Genes: 1606__SBML_DOT6SBML_DOT__peg_._1023 or 1606__SBML_DOT6SBML_DOT__peg_._779

247. isopentadecanoyl-phosphatidate cytidylyltransferase, EC 2.7.7.41
   CTP + 1,2-diisopentadecanoyl-sn-glycerol 3-phosphate ⇌ PPi + H+ + CDP-1,2-diisopentadecanoylglycerol  (cytosol)
   Genes: 1606__SBML_DOT6SBML_DOT__peg_._646

248. Dihydrolipoamide:NAD+ oxidoreductase, EC 1.8.1.4
   NAD + Dihydrolipoamide ⇌ NADH + H+ + Lipoamide  (cytosol)
   Genes: 1606__SBML_DOT6SBML_DOT__peg_._641

249. Lysophospholipase L2 (2-acylglycerophosphotidate, n-C14:1), EC 3.1.1.5
   H2O + 2-tetradec-7-enoyl-sn-glycerol 3-phosphate → 2 H+ + Glycerol-3-phosphate + tetradecenoate  (cytosol)
   Genes: 1606__SBML_DOT6SBML_DOT__peg_._1298

250. 6-phospho-beta-D-glucosyl-(1->4)-D-glucose 6-phosphoglucohydrolase, EC 3.2.1.86
   H2O + cellobiose 6-phoshate → D-Glucose + D-glucose-6-phosphate  (cytosol)
   Genes: 1606__SBML_DOT6SBML_DOT__peg_._338 or 1606__SBML_DOT6SBML_DOT__peg_._338

251. D-glucose aldose-ketose-isomerase, EC 5.3.1.5
   D-Glucose ⇌ D-Fructose  (cytosol)
   Genes: 1606__SBML_DOT6SBML_DOT__peg_._788

252. 8-methyl-trans-non-2-enoyl-ACP:NAD+ oxidoreductase (A-specific), EC 1.3.1.0
   NADH + H+ + 8-methyl-trans-non-2-enoyl-ACP → NAD + 8-methyl-nonanoyl-ACP  (cytosol)
   Genes: 1606__SBML_DOT6SBML_DOT__peg_._426

253. 8-methyl-nonanoyl-ACP:malonyl-[acyl-carrier-protein] C-acyltransferase (decarboxylating), EC 2.3.1.0
   Malonyl-acyl-carrierprotein- + 8-methyl-nonanoyl-ACP → CO2 + ACP + 10-methyl-3-oxo-undecanoyl-ACP  (cytosol)
   Genes: (1606__SBML_DOT6SBML_DOT__peg_._374 or 1606__SBML_DOT6SBML_DOT__peg_._436) and 1606__SBML_DOT6SBML_DOT__peg_._432

254. Undecaprenyl-diphospho-N-acetylmuramoyl-(N-acetylglucosamine)-, EC 6.3.1.2
   ATP + NH3 + Undecaprenyl-diphospho-N-acetylmuramoyl--N-acetylglucosamine-L-ala-D-glu-meso-2-6-diaminopimeloyl-D-ala-D-ala → ADP + Phosphate + H+ + Undecaprenyl-diphospho-N-acetylmuramoyl-(N-acetylglucosamine)-L-alanyl-D-glutaminyl-meso-2,6-diaminopimeloyl-D-alanyl-D-alanine  (cytosol)
   Genes: 1606__SBML_DOT6SBML_DOT__peg_._611

255. adenylate kinase (Inorganic triphosphate)
   AMP + Triphosphate ⇌ ADP + PPi  (cytosol)
   Genes: 1606__SBML_DOT6SBML_DOT__peg_._1266 or 1606__SBML_DOT6SBML_DOT__peg_._37 or 1606__SBML_DOT6SBML_DOT__peg_._38

256. rxn04133
   H2O + 5-Hydroxyisourate → CO2 + H+ + Allantoin  (cytosol)

257. hydrogen peroxide reductase (thioredoxin), EC 1.11.1.-
   H2O2 + trdrd → 2 H2O + trdox  (cytosol)
   Genes: Thioredoxin

258. trans-Octodec-2-enoyl-ACP:NAD+ oxidoreductase (A-specific), EC 1.3.1.0
   NADH + H+ + trans-Octodec-2-enoyl-ACP → NAD + Octodecanoyl-ACP  (cytosol)
   Genes: 1606__SBML_DOT6SBML_DOT__peg_._426

259. rxn06759, EC 2.4.99.8
   CMP-N-acetylneuraminate + GM1 ⇌ CMP + H+ + GD1b  (cytosol)
   Genes: 1606__SBML_DOT6SBML_DOT__peg_._1316

260. CDP-diacylglycerol synthetase (n-C14:0), EC 2.7.7.41
   CTP + 1,2-ditetradecanoyl-sn-glycerol 3-phosphate ⇌ PPi + H+ + CDP-1,2-ditetradecanoylglycerol  (cytosol)
   Genes: 1606__SBML_DOT6SBML_DOT__peg_._646

261. 2-dehydropantoate formaldehyde-lyase (3-methyl-2-oxobutanoate-forming), EC 2.1.2.11, 4.1.2.12
   2-Dehydropantoate ⇌ Formaldehyde + 3-Methyl-2-oxobutanoate  (cytosol)
   Genes: 1606__SBML_DOT6SBML_DOT__peg_._966

262. cob(II)yrinic acid a,c-diamide reductase
   NAD + H+ + 2 Cob(I)yrinate diamide → NADH + 2 Cob(II)yrinate diamide  (cytosol)

263. Squalene epoxidase, endoplasmic reticular (NAD)
   H2O + NAD + Squalene 2,3-oxide → NADH + O2 + H+ + Supraene  (cytosol)

264. TECA4S
   H2O + 30 UDP-glucose + 30 UDP-N-acetyl-D-galactosamine → 30 UDP + 30 H+ + 30 UMP + tcam  (cytosol)

265. Adenosine 3',5'-bisphosphate 3'-phosphohydrolase, EC 3.1.3.7
   H2O + Adenosine 3-5-bisphosphate → Phosphate + AMP  (cytosol)

266. 2-octaprenyl-6-methoxyphenol hydroxylase
   O2 + 2-Octaprenyl-6-methoxyphenol → H2O + 2-Octaprenyl-6-methoxy-1,4-benzoquinone  (cytosol)

267. CDP-glycerol:poly(glycerophosphate) glycerophosphotransferase, EC 2.7.8.12
   45 CDPglycerol + N-Acetyl-beta-D-mannosaminyl-1,4-N-acetyl-D- glucosaminyldiphosphoundecaprenol → 45 CMP + 45 H+ + Prenol-45n teichoic acid  (cytosol)

268. D-alanine-poly(phosphoribitol) ligase, EC 6.1.1.13
   45 ATP + 45 D-Alanine + Prenol-45n teichoic acid → 45 PPi + 45 AMP + 90 H+ + Prenol-45n teichoic acid-alanine substituted  (cytosol)
   Genes: 1606__SBML_DOT6SBML_DOT__peg_._594 and 1606__SBML_DOT6SBML_DOT__peg_._595 and 1606__SBML_DOT6SBML_DOT__peg_._597

269. Poly(glycerol-phosphate) alpha-glucosyltransferase, EC 2.4.1.52
   45 UDP-glucose + Prenol-45n teichoic acid → 45 UDP + Prenol-45n teichoic acid-glucose substituted  (cytosol)

270. 2-octaprenylphenol hydroxylase
   O2 + 2 2-Octaprenylphenol → 2 2-Octaprenyl-6-hydroxyphenol  (cytosol)

271. trans-hexaprenyltranstransferase, EC 2.5.1.-, 2.5.1.30
   Isopentenyldiphosphate + all-trans-Hexaprenyl diphosphate → PPi + H+ + all-trans-Heptaprenyl diphosphate  (cytosol)

272. rxn12008, EC 2.5.1.-
   Isopentenyldiphosphate + all-trans-Heptaprenyl diphosphate → PPi + H+ + Farnesylfarnesylgeraniol  (cytosol)

273. biotin-carboxyl-carrier-protein:carbon-dioxide ligase (ADP-forming), EC 6.3.4.14
   ATP + H2CO3 + Holo-[carboxylase] ⇌ ADP + Phosphate + H+ + Carboxybiotin-carboxyl-carrier protein  (cytosol)
   Genes: 1606__SBML_DOT6SBML_DOT__peg_._1494 and 1606__SBML_DOT6SBML_DOT__peg_._429 and 1606__SBML_DOT6SBML_DOT__peg_._431

274. Acetyl-CoA:carbon-dioxide ligase (ADP-forming), EC 6.4.1.2
   Acetyl-CoA + Carboxybiotin-carboxyl-carrier protein → Malonyl-CoA + Holo-[carboxylase]  (cytosol)
   Genes: 1606__SBML_DOT6SBML_DOT__peg_._427 and 1606__SBML_DOT6SBML_DOT__peg_._428

275. L-Lactate dehydrogenase (menaquinone), EC 1.1.2.3
   L-Lactate + Menaquinone 8 → Pyruvate + Menaquinol 8  (cytosol)
   Genes: 1606__SBML_DOT6SBML_DOT__peg_._1294

276. S-adenosylmethione:2-demthylmenaquinone methyltransferase (menaquinone 7)
   S-Adenosyl-homocysteine + H+ + Menaquinone 7 → S-Adenosyl-L-methionine + 2dmmq7  (cytosol)

277. S-adenosylmethione:2-demethylmenaquinone methyltransferase
   S-Adenosyl-L-methionine + 2-Demethylmenaquinone 8 → S-Adenosyl-homocysteine + H+ + Menaquinone 8  (cytosol)

278. precorrin-6Y C5,15-methyltransferase (decarboxylating), EC 2.1.1.132
   CO2 + 2 S-Adenosyl-homocysteine + H+ + Cobalt-precorrin 8 → 2 S-Adenosyl-L-methionine + Cobalt-precorrin 6B  (cytosol)

279. Cobalt-precorrin-2 C(20)-methyltransferase, EC 2.1.1.151
   S-Adenosyl-homocysteine + Cobalt-precorrin 3 → S-Adenosyl-L-methionine + 2 H+ + Cobalt-precorrin 2  (cytosol)

280. precorrin-5 C1-methyltransferase, EC 2.1.1.-
   S-Adenosyl-homocysteine + H+ + Acetaldehyde + Cobalt-precorrin 6 → H2O + S-Adenosyl-L-methionine + Cobalt-precorrin 5  (cytosol)

281. 1,4-dihydroxy-2-naphthoate octaprenyltransferase
   NADH + CO2 + PPi + H+ + 2dmmq7 → NAD + 1-4-Dihydroxy-2-naphthoate + all-trans-Heptaprenyl diphosphate  (cytosol)